A KEGG organism pathway
Organism: Paenibacillus polymyxa M1 (Prokaryotes > Bacteria > Bacilli > Paenibacillus)
Derived from the reference map by orthology, which does not show that the pathway is active here.

Reactions:
- L-Tyrosine <=> 3-(4-Hydroxyphenyl)pyruvate. L-Tyrosine + 2-Oxoglutarate <=> 3-(4-Hydroxyphenyl)pyruvate + L-Glutamate (R00734, EC 2.6.1.9). Catalysed by histidinol-phosphate aminotransferase: hisC (PPM_2924).
- 3-Fumarylpyruvate => Pyruvate + Fumarate. 3-Fumarylpyruvate + H2O <=> Fumarate + Pyruvate (R01085, EC 3.7.1.20). Catalysed by fumarylpyruvate hydrolase: M1_1951 (PPM_1691).
- 3,4-Dihydroxyphenylethyleneglycol <=> 3,4-Dihydroxymandelaldehyde. 3,4-Dihydroxyphenylethyleneglycol + NAD+ <=> 3,4-Dihydroxymandelaldehyde + NADH + H+ (R04880, EC 1.1.1.1). Catalysed by S-(hydroxymethyl)glutathione dehydrogenase / alcohol dehydrogenase: adhB3 (PPM_4947); acetaldehyde dehydrogenase / alcohol dehydrogenase: adhE (PPM_3064); alcohol dehydrogenase, propanol-preferring: adhA (PPM_0308), adh3 (PPM_2358).

Name of this pathway: Tyrosine metabolism - Paenibacillus polymyxa M1
KEGG pathway ppo00350
Class: Metabolism > Amino acid metabolism
